Gut microbiome atlas model msp_1794: Glycine, serine and threonine metabolism
Organism: Haemophilus paraphrohaemolyticus (metagenomic species pangenome msp_1794)
19 reactions.
The model file names no subsystems; reactions are grouped by the subsystem or pathway that their identifiers have in BiGG, VMH, KEGG or MetaCyc, so a group may be only a fragment of its pathway.

1. ATP:L-aspartate 4-phosphotransferase, EC 2.7.2.4
   ATP + L-Aspartate + H+ <-> ADP + 4-Phospho-L-aspartate  (cytosol)

2. L-Aspartate-4-semialdehyde:NADP+ oxidoreductase (phosphorylating), EC 1.2.1.11
   NADP + Phosphate + L-Aspartate4-semialdehyde <-> NADPH + 4-Phospho-L-aspartate  (cytosol)

3. L-O-Phosphoserine phosphohydrolase, EC 3.1.3.3
   H2O + phosphoserine -> Phosphate + L-Serine + H+  (cytosol)

4. L-serine ammonia-lyase, EC 4.2.1.13, 4.3.1.15, 4.3.1.17, 4.3.1.19
   L-Serine -> NH3 + Pyruvate  (cytosol)

5. 5,10-Methylenetetrahydrofolate:glycine hydroxymethyltransferase, EC 2.1.2.1
   H2O + Glycine + 5-10-Methylenetetrahydrofolate <-> L-Serine + Tetrahydrofolate  (cytosol)

6. L-Serine hydro-lyase (adding indoleglycerol-phosphate), EC 4.2.1.20
   L-Serine + Indoleglycerol phosphate -> H2O + L-Tryptophan + Glyceraldehyde3-phosphate  (cytosol)

7. CDPdiacylglycerol:L-serine 3-O-phosphatidyltransferase, EC 2.7.8.8
   L-Serine + CDP-diacylglycerol -> CMP + H+ + ps_BS  (cytosol)

8. L-Homoserine:NAD+ oxidoreductase, EC 1.1.1.3
   NADH + H+ + L-Aspartate4-semialdehyde -> NAD + L-Homoserine  (cytosol)

9. ATP:L-homoserine O-phosphotransferase, EC 2.7.1.39
   ATP + L-Homoserine -> ADP + O-Phospho-L-homoserine  (cytosol)

10. O-Phospho-L-homoserine phospho-lyase (adding water), EC 4.2.3.1, 4.2.99.2
   H2O + O-Phospho-L-homoserine -> Phosphate + H+ + L-Threonine  (cytosol)

11. L-threonine ammonia-lyase, EC 4.3.1.19
   L-Threonine -> NH3 + 2-Oxobutyrate  (cytosol)

12. L-Homoserine:NADP+ oxidoreductase, EC 1.1.1.3
   NADPH + H+ + L-Aspartate4-semialdehyde -> NADP + L-Homoserine  (cytosol)

13. L-Allothreonine acetaldehyde-lyase, EC 4.1.2.5
   L-Allothreonine -> Glycine + Acetaldehyde  (cytosol)

14. L-Threonine acetaldehyde-lyase, EC 4.1.2.5
   Glycine + Acetaldehyde -> L-Threonine  (cytosol)

15. dihydrolipoylprotein:NAD+ oxidoreductase, EC 1.8.1.4
   NAD + Dihydrolipolprotein <-> NADH + H+ + Lipoylprotein  (cytosol)

16. 3-Phospho-D-glycerate:NAD+ 2-oxidoreductase, EC 1.1.1.95
   NADH + H+ + 3-Phosphonooxypyruvate -> NAD + 3-Phosphoglycerate  (cytosol)

17. 3-Phosphoserine:2-oxoglutarate aminotransferase, EC 2.6.1.52
   2-Oxoglutarate + phosphoserine <-> L-Glutamate + 3-Phosphonooxypyruvate  (cytosol)

18. L-2,4-diaminobutyrate:2-oxoglutarate 4-aminotransferase, EC 2.6.1.76
   L-Glutamate + L-Aspartate4-semialdehyde <-> 2-Oxoglutarate + L-2,4-Diaminobutyrate  (cytosol)

19. L-2,4-diaminobutanoate carboxy-lyase, EC 4.1.1.86
   H+ + L-2,4-Diaminobutyrate -> CO2 + 1,3-Propanediamine  (cytosol)